Nucleotides and nucleic acids in an organism or community that the file does not name
Subsystem of GEM_coregenes_L_reuteri_in_MRS (Wannesvb/2025_GEMS_syncom_vagina), a genome-scale metabolic model of an organism or community that the file does not name. It holds 9 reactions and 5 genes.
The model file names no subsystems; reactions are grouped by the subsystem or pathway that their identifiers have in BiGG, VMH, KEGG or MetaCyc, so a group may be only a fragment of its pathway.

- ATP + Deoxycytidine → ADP + DCMP + H+ in the cytosol. Deoxycytidine kinase (EC 2.7.1.145, 2.7.1.213, 2.7.1.74), encoded by GCF_000410995_1_ASM41099v1_protein_faa_WP_003668449_1.
- GTP + Nicotinamide adenine dinucleotide → GDP + H+ + Nicotinamide adenine dinucleotide phosphate in the cytosol. NAD kinase  GTP (EC 2.7.1.23), encoded by GCF_020785225_1_ASM2078522v1_protein_faa_WP_004562434_1.
- DATP + Nicotinamide adenine dinucleotide → DADP + H+ + Nicotinamide adenine dinucleotide phosphate in the cytosol. NAD kinase  dATP (EC 2.7.1.23), encoded by GCF_020785225_1_ASM2078522v1_protein_faa_WP_004562434_1.
- DGTP + Nicotinamide adenine dinucleotide → DGDP + H+ + Nicotinamide adenine dinucleotide phosphate in the cytosol. NAD kinase  dGTP (EC 2.7.1.23), encoded by GCF_020785225_1_ASM2078522v1_protein_faa_WP_004562434_1.
- DCTP + Nicotinamide adenine dinucleotide → DCDP + H+ + Nicotinamide adenine dinucleotide phosphate in the cytosol. NAD kinase  dCTP (EC 2.7.1.23), encoded by GCF_020785225_1_ASM2078522v1_protein_faa_WP_004562434_1.
- DTTP + Nicotinamide adenine dinucleotide → DTDP + H+ + Nicotinamide adenine dinucleotide phosphate in the cytosol. NAD kinase  dTTP (EC 2.7.1.23), encoded by GCF_020785225_1_ASM2078522v1_protein_faa_WP_004562434_1.
- ATP + N2-Formyl-N1-(5-phospho-D-ribosyl)glycinamide + L-Glutamine + H2O → ADP + 2-(Formamido)-N1-(5-phospho-D-ribosyl)acetamidine + L-Glutamate + 2 H+ + Phosphate in the cytosol. Phosphoribosylformylglycinamidine synthase (EC 6.3.5.3), encoded by GCF_002128685_1_ASM212868v1_protein_faa_WP_003675897_1 and GCF_003174955_1_ASM317495v1_protein_faa_WP_003669722_1.
- ATP + 2-(Formamido)-N1-(5-phospho-D-ribosyl)acetamidine → ADP + 5-amino-1-(5-phospho-D-ribosyl)imidazole + H+ + Phosphate in the cytosol. Phosphoribosylaminoimidazole synthetase (EC 6.3.3.1), encoded by GCF_025189695_1_ASM2518969v1_protein_faa_WP_003669727_1.
- 2 H2O + O2 + Urate → Allantoin + CO2 + Hydrogen peroxide in the cytosol. Uricase (EC 1.7.3.3), no gene assigned.

Genes: GCF_000410995_1_ASM41099v1_protein_faa_WP_003668449_1, GCF_020785225_1_ASM2078522v1_protein_faa_WP_004562434_1, GCF_025189695_1_ASM2518969v1_protein_faa_WP_003669727_1, GCF_002128685_1_ASM212868v1_protein_faa_WP_003675897_1, GCF_003174955_1_ASM317495v1_protein_faa_WP_003669722_1